Pyruvate metabolism in Ruminococcus flavefaciens 17
Subsystem of Ruminococcus flavefaciens_17 (ewi-byte/CowmunityModel), a genome-scale metabolic model of Ruminococcus flavefaciens 17. It holds 9 reactions and 10 genes.
The model file names no subsystems; reactions are grouped by the subsystem or pathway that their identifiers have in BiGG, VMH, KEGG or MetaCyc, so a group may be only a fragment of its pathway.

reaction | equation | compartment | EC | gene rule | PMID
rxn00146_c0: (R)-Lactate:ferricytochrome-c 2-oxidoreductase | 2 Cytochrome c3+ + D-Lactate ⇌ Pyruvate + 2 H+ + 2 Cytochrome c2+ | cytosol_0 | 1.1.2.4 | fig|1030842.4.peg.2999 | -
rxn00145_c0: (S)-Lactate:ferricytochrome-c 2-oxidoreductase | 2 Cytochrome c3+ + L-Lactate ⇌ Pyruvate + 2 H+ + 2 Cytochrome c2+ | cytosol_0 | 1.1.2.3 | fig|1030842.4.peg.1704 | -
rxn00147_c0: ATP:pyruvate,water phosphotransferase | H2O + ATP + Pyruvate → Phosphate + AMP + Phosphoenolpyruvate + 3 H+ | cytosol_0 | 2.7.9.2 | fig|1030842.4.peg.1509 | -
rxn00151_c0: ATP:pyruvate,phosphate phosphotransferase | ATP + Phosphate + Pyruvate ⇌ PPi + AMP + Phosphoenolpyruvate + 2 H+ | cytosol_0 | 2.7.9.1 | fig|1030842.4.peg.2431 | -
rxn00157_c0: Acetyl-CoA:formate C-acetyltransferase | Acetyl-CoA + Formate ⇌ CoA + Pyruvate | cytosol_0 | 2.3.1.54 | (fig|1030842.4.peg.1163 or fig|1030842.4.peg.1160 or fig|1030842.4.peg.1162) or fig|1030842.4.peg.3063 | -
rxn00500_c0: (R)-Lactate:NAD+ oxidoreductase | NAD + D-Lactate ⇌ NADH + Pyruvate + H+ | cytosol_0 | 1.1.1.28 | fig|1030842.4.peg.2999 or fig|1030842.4.peg.2999 | -
rxn00162_c0: oxaloacetate carboxy-lyase (pyruvate-forming) | Oxaloacetate + H+ → CO2 + Pyruvate | cytosol_0 | 1.1.1.38, 1.1.1.40, 4.1.1.112 | fig|1030842.4.peg.703 or fig|1030842.4.peg.706 | -
rxn01053: (S)-lactaldehyde:NAD+ oxidoreductase | H2O + NAD + L-Lactaldehyde ⇌ NADH + 2 H+ + L-Lactate | cytosol_0 | 1.2.1.-, 1.2.1.21, 1.2.1.22 | - | -
rxn00542_c0: (S)-lactate acetaldehyde-lyase (formate-forming) | L-Lactate ⇌ Formate + Acetaldehyde | cytosol_0 | 4.1.2.36 | - | -

Genes: fig|1030842.4.peg.1704, fig|1030842.4.peg.2999, fig|1030842.4.peg.1509, fig|1030842.4.peg.2431, fig|1030842.4.peg.1163, fig|1030842.4.peg.1160, fig|1030842.4.peg.1162, fig|1030842.4.peg.3063, fig|1030842.4.peg.703, fig|1030842.4.peg.706